Gut microbiome atlas model msp_0626: Histidine metabolism
Organism: Citrobacter portucalensis (metagenomic species pangenome msp_0626)
10 reactions.
The model file names no subsystems; reactions are grouped by the subsystem or pathway that their identifiers have in BiGG, VMH, KEGG or MetaCyc, so a group may be only a fragment of its pathway.

1. 1-(5-Phospho-D-ribosyl)-ATP:pyrophosphate phosphoribosyl-transferase (rxn00789), EC 2.4.2.17
   ATP + PRPP → PPi + Phosphoribosyl-ATP  (cytosol)

2. Phosphoribosyl-ATP pyrophosphohydrolase (rxn02834), EC 3.6.1.31
   H2O + Phosphoribosyl-ATP → PPi + Phosphoribosyl-AMP  (cytosol)

3. 1-(5-phospho-D-ribosyl)-AMP 1,6-hydrolase (rxn02835), EC 3.5.4.19
   H2O + Phosphoribosyl-AMP ⇌ phosphoribosylformiminoaicar-phosphate  (cytosol)

4. N-(5'-Phospho-D-ribosylformimino)-5-amino-1- (rxn03175), EC 5.3.1.16
   phosphoribosylformiminoaicar-phosphate ⇌ phosphoribulosylformimino-AICAR-phosphate  (cytosol)

5. Imidazole-glycerol-3-phosphate synthase (rxn03135), EC 2.4.2.-, 4.1.3.-, 4.3.2.10
   L-Glutamine + phosphoribulosylformimino-AICAR-phosphate → L-Glutamate + H+ + D-erythro-imidazol-glycerol-phosphate + AICAR  (cytosol)

6. 5-Amino-2-oxopentanoate:2-oxoglutarate aminotransferase (rxn02320), EC 2.6.1.9
   2-Oxoglutarate + L-histidinol-phosphate ⇌ L-Glutamate + imidazole acetol-phosphate  (cytosol)

7. D-erythro-1-(Imidazol-4-yl)glycerol 3-phosphate hydro-lyase (rxn02473), EC 4.2.1.19
   D-erythro-imidazol-glycerol-phosphate → H2O + imidazole acetol-phosphate  (cytosol)

8. 4-imidazolone-5-propanoate amidohydrolase (rxn01642), EC 3.5.2.7
   H2O + 4-Imidazolone-5-propanoate → N-Formimino-L-glutamate  (cytosol)

9. L-Histidinol-phosphate phosphohydrolase (rxn02160), EC 3.1.3.15
   H2O + L-histidinol-phosphate → Phosphate + H+ + L-Histidinol  (cytosol)

10. Imidazole acetaldehyde:NAD+ oxidoreductase (rxn02853), EC 1.2.1.3
   H2O + NAD + Imidazole acetaldehyde → NADH + 2 H+ + 4-Imidazoleacetate  (cytosol)